Pathway: Thiamine metabolism - Rhodococcus erythropolis BG43
KEGG pathway reb00730
Organism: Rhodococcus erythropolis BG43 (Prokaryotes > Bacteria > Actinomycetota > Rhodococcus)
Derived from the reference map by orthology, which does not show that the pathway is active here.
Only part of this genome's gene assignments is listed here.
Class: Metabolism > Metabolism of cofactors and vitamins

[Thiamine salvage pathway, HMP/HET => TMP (module M00899, complete in this genome)]
1. 5-(2-Hydroxyethyl)-4-methylthiazole => 4-Methyl-5-(2-phosphooxyethyl)thiazole. ATP + 5-(2-Hydroxyethyl)-4-methylthiazole <=> ADP + 4-Methyl-5-(2-phosphooxyethyl)thiazole (R04448, EC 2.7.1.50). Catalysed by hydroxyethylthiazole kinase: XU06_16925.
2. New starting compound: 4-Amino-5-hydroxymethyl-2-methylpyrimidine => 4-Amino-2-methyl-5-(phosphooxymethyl)pyrimidine. ATP + 4-Amino-5-hydroxymethyl-2-methylpyrimidine <=> ADP + 4-Amino-2-methyl-5-(phosphooxymethyl)pyrimidine (R03471, EC 2.7.1.49). Catalysed by hydroxymethylpyrimidine/phosphomethylpyrimidine kinase: XU06_07290.
3. 4-Amino-2-methyl-5-(phosphooxymethyl)pyrimidine => 4-Amino-5-hydroxymethyl-2-methylpyrimidine diphosphate. ATP + 4-Amino-2-methyl-5-(phosphooxymethyl)pyrimidine <=> ADP + 4-Amino-5-hydroxymethyl-2-methylpyrimidine diphosphate (R04509, EC 2.7.4.7). Catalysed by hydroxymethylpyrimidine/phosphomethylpyrimidine kinase: XU06_07290.
4. 4-Amino-5-hydroxymethyl-2-methylpyrimidine diphosphate + 4-Methyl-5-(2-phosphooxyethyl)thiazole => Thiamin monophosphate. 4-Amino-5-hydroxymethyl-2-methylpyrimidine diphosphate + 4-Methyl-5-(2-phosphooxyethyl)thiazole <=> Diphosphate + Thiamin monophosphate (R03223, EC 2.5.1.3). Catalysed by thiamine-phosphate pyrophosphorylase: XU06_07250.

[Thiamine biosynthesis, prokaryotes, AIR (+ DXP/glycine) => TMP/TPP (module M00895, partly present)]
1. Sulfur-carrier protein => Adenylyl-[sulfur-carrier protein]. Reaction R07459.
2. Adenylyl-[sulfur-carrier protein] => Thiocarboxy-[sulfur-carrier protein]. Reaction R07461.
3. New starting compound: Glycine => Iminoglycine. Glycine + Oxygen <=> Iminoglycine + Hydrogen peroxide (R07463, EC 1.4.3.19). Catalysed by glycine oxidase: XU06_07255.
4. 1-Deoxy-D-xylulose 5-phosphate + Iminoglycine + Thiocarboxy-[sulfur-carrier protein] => 2-[(2R,5Z)-2-Carboxy-4-methylthiazol-5(2H)-ylidene]ethyl phosphate. 1-Deoxy-D-xylulose 5-phosphate + Iminoglycine + Thiocarboxy-[sulfur-carrier protein] <=> 2-[(2R,5Z)-2-Carboxy-4-methylthiazol-5(2H)-ylidene]ethyl phosphate + Sulfur-carrier protein + 2 H2O (R10247, EC 2.8.1.10). Catalysed by thiazole synthase: thiG (XU06_07265).
5. 2-[(2R,5Z)-2-Carboxy-4-methylthiazol-5(2H)-ylidene]ethyl phosphate => 2-(2-Carboxy-4-methylthiazol-5-yl)ethyl phosphate. Reaction R09977.
6. New starting compound: Aminoimidazole ribotide => 4-Amino-2-methyl-5-(phosphooxymethyl)pyrimidine. Reaction R03472.
7. 4-Amino-2-methyl-5-(phosphooxymethyl)pyrimidine => 4-Amino-5-hydroxymethyl-2-methylpyrimidine diphosphate. Reaction R04509 (XU06_07290), as in step 3 of module M00899.
8. 4-Amino-5-hydroxymethyl-2-methylpyrimidine diphosphate + 2-(2-Carboxy-4-methylthiazol-5-yl)ethyl phosphate => Thiamin monophosphate. 4-Amino-5-hydroxymethyl-2-methylpyrimidine diphosphate + 2-(2-Carboxy-4-methylthiazol-5-yl)ethyl phosphate <=> Thiamin monophosphate + Diphosphate + CO2 (R10712, EC 2.5.1.3). Catalysed by thiamine-phosphate pyrophosphorylase: XU06_07250.
9. Thiamin monophosphate => Thiamin diphosphate. ATP + Thiamin monophosphate <=> ADP + Thiamin diphosphate (R00617, EC 2.7.4.16). Catalysed by thiamine-monophosphate kinase: XU06_11565.

[Further reactions]
  Thiamin monophosphate => Thiamine. Thiamin monophosphate + H2O <=> Thiamine + Orthophosphate (R02135, EC 3.1.3.1, 3.1.3.100). Catalysed by alkaline phosphatase: XU06_09730; ribosome biogenesis GTPase / thiamine phosphate phosphatase: XU06_01310, XU06_10650.
  Thiamin diphosphate => Thiamin monophosphate. Thiamin diphosphate + H2O <=> Thiamin monophosphate + Orthophosphate (R00615, EC 3.6.1.-). Catalysed by ribosome biogenesis GTPase / thiamine phosphate phosphatase: XU06_01310, XU06_10650.
  Thiamin diphosphate => Thiamin triphosphate. Thiamin diphosphate + ADP <=> Thiamin triphosphate + AMP (R11319, EC 2.7.4.3). Catalysed by adenylate kinase: XU06_09240.
  Thiamine => 4-Amino-5-hydroxymethyl-2-methylpyrimidine + 5-(2-Hydroxyethyl)-4-methylthiazole. Thiamine + H2O <=> 4-Amino-5-hydroxymethyl-2-methylpyrimidine + 5-(2-Hydroxyethyl)-4-methylthiazole + H+ (R02133, EC 3.5.99.2). Catalysed by thiaminase (transcriptional activator TenA): XU06_18760, XU06_25375.
  4-Amino-5-aminomethyl-2-methylpyrimidine => 4-Amino-5-hydroxymethyl-2-methylpyrimidine. 4-Amino-5-aminomethyl-2-methylpyrimidine + H2O <=> 4-Amino-5-hydroxymethyl-2-methylpyrimidine + Ammonia (R09993, EC 3.5.99.2). Catalysed by thiaminase (transcriptional activator TenA): XU06_18760, XU06_25375.
  D-Glyceraldehyde 3-phosphate + Pyruvate => 1-Deoxy-D-xylulose 5-phosphate. Pyruvate + D-Glyceraldehyde 3-phosphate <=> 1-Deoxy-D-xylulose 5-phosphate + CO2 (R05636, EC 2.2.1.7). Catalysed by 1-deoxy-D-xylulose-5-phosphate synthase: XU06_13285.
  [Enzyme]-cysteine + L-Cysteine => [Enzyme]-S-sulfanylcysteine. [Enzyme]-cysteine + L-Cysteine <=> [Enzyme]-S-sulfanylcysteine + L-Alanine (R07460, EC 2.8.1.7). Catalysed by cysteine desulfurase: XU06_11350.

[Modules complete in this genome]
  Thiamine salvage pathway, HMP/HET => TMP (M00899)
